SRR9219888.asm1 (Gibbons-Lab/2021_microbiome_course_data): Nucleotide Salvage Pathway
Organism: an organism or community that the file does not name
150 reactions and 117 genes.
The model file names no subsystems; reactions are grouped by the subsystem or pathway that their identifiers have in BiGG, VMH, KEGG or MetaCyc, so a group may be only a fragment of its pathway.

1. 2',3'-cyclic-nucleotide phosphodiesterase (UMP) (periplasm) (23PDE2pp), EC 3.1.4.16
   2',3'-Cyclic UMP + H2O -> 3 UMP + H+  (periplasm)
   Genes: k141_24_17

2. 3'-nucleotidase (UMP) (periplasm) (3NTD2pp), EC 3.1.3.6
   3 UMP + H2O -> Phosphate + Uridine  (periplasm)
   Genes: k141_24_17 or k141_268_35

3. 2',3'-cyclic-nucleotide phosphodiesterase (CMP) (periplasm) (23PDE4pp), EC 3.1.4.16
   2',3'-Cyclic CMP + H2O -> 3 CMP + H+  (periplasm)
   Genes: k141_24_17

4. 3'-nucleotidase (CMP) (periplasm) (3NTD4pp), EC 3.1.3.6
   3 CMP + H2O -> Cytidine + Phosphate  (periplasm)
   Genes: k141_24_17 or k141_268_35 or k141_43_36

5. 2',3'-cyclic-nucleotide phosphodiesterase (AMP) (periplasm) (23PDE7pp), EC 3.1.4.16
   2',3'-Cyclic AMP + H2O -> 3 AMP + H+  (periplasm)
   Genes: k141_24_17

6. 3'-nucleotidase (AMP) (periplasm) (3NTD7pp), EC 3.1.3.6
   3 AMP + H2O -> Adenosine + Phosphate  (periplasm)
   Genes: k141_24_17 or k141_268_35 or k141_43_36

7. 2',3'-cyclic-nucleotide phosphodiesterase (GMP) (periplasm) (23PDE9pp), EC 3.1.4.16
   2',3'-Cyclic GMP + H2O -> Guanosine 3 phosphate + H+  (periplasm)
   Genes: k141_24_17

8. 3'-nucleotidase (GMP) (periplasm) (3NTD9pp), EC 3.1.3.6
   Guanosine 3 phosphate + H2O -> Guanosine + Phosphate  (periplasm)
   Genes: k141_24_17 or k141_268_35

9. Adenylate kinase (ADK1), EC 2.7.4.3
   AMP + ATP <-> 2 ADP  (cytosol)
   Genes: k141_279_6

10. Adentylate kinase (GTP) (ADK3), EC 2.7.4.10, 2.7.4.4
   AMP + GTP <-> ADP + GDP  (cytosol)
   Genes: k141_279_6

11. Adenylate cyclase (ADNCYC), EC 4.6.1.1
   ATP -> CAMP + Diphosphate  (cytosol)
   Genes: k141_100_39 or k141_168_24

12. 3',5'-cyclic-nucleotide phosphodiesterase (PDE1), EC 3.1.4.17, 3.1.4.53
   CAMP + H2O -> AMP + H+  (cytosol)
   Genes: k141_152_21 or k141_55_44

13. AMP nucleosidase (AMPN), EC 3.2.2.4
   AMP + H2O -> Adenine + Alpha-D-Ribose 5-phosphate  (cytosol)
   Genes: k141_172_10

14. Adenine deaminase (ADD), EC 3.5.4.2
   Adenine + H2O + H+ -> Hypoxanthine + Ammonium  (cytosol)
   Genes: k141_168_20

15. Hypoxanthine dehydrogenase (HXAND), EC 1.17.1.4
   H2O + Hypoxanthine + NAD+ -> H+ + NADH + Xanthine  (cytosol)
   Genes: k141_283_5 or k141_283_6 or k141_283_7 or (k141_283_5 and k141_283_6) or (k141_283_5 and k141_283_7) or (k141_283_5 and k141_283_6 and k141_283_7)

16. Purine-nucleoside phosphorylase (Xanthosine) (PUNP7), EC 2.4.2.-, 2.4.2.1
   Phosphate + Xanthosine <-> Alpha-D-Ribose 1-phosphate + Xanthine  (cytosol)
   Genes: k141_173_28 or k141_285_4

17. Purine-nucleoside phosphorylase (Adenosine) (PUNP1), EC 2.4.2.1
   Adenosine + Phosphate <-> Adenine + Alpha-D-Ribose 1-phosphate  (cytosol)
   Genes: k141_173_28 or k141_285_4

18. Adenine phosphoribosyltransferase (ADPT), EC 2.4.2.7, 2.4.2.8
   Adenine + 5-Phospho-alpha-D-ribose 1-diphosphate -> AMP + Diphosphate  (cytosol)
   Genes: k141_279_11 or k141_284_12

19. Purine-nucleoside phosphorylase (Deoxyadenosine) (PUNP2), EC 2.4.2.1
   Deoxyadenosine + Phosphate <-> 2-Deoxy-D-ribose 1-phosphate + Adenine  (cytosol)
   Genes: k141_173_28 or k141_285_4

20. Deoxyuridine phosphorylase (DURIPP), EC 2.4.2.1, 2.4.2.2, 2.4.2.3, 2.4.2.4
   Deoxyuridine + Phosphate <-> 2-Deoxy-D-ribose 1-phosphate + Uracil  (cytosol)
   Genes: k141_100_72 or k141_173_28 or k141_173_30 or k141_285_4

21. Purine-nucleoside phosphorylase (Deoxyguanosine) (PUNP4), EC 2.4.2.1, 2.4.2.4
   Deoxyguanosine + Phosphate <-> 2-Deoxy-D-ribose 1-phosphate + Guanine  (cytosol)
   Genes: k141_173_28 or k141_285_4

22. Purine-nucleoside phosphorylase (Deoxyinosine) (PUNP6), EC 2.4.2.1, 2.4.2.4
   Deoxyinosine + Phosphate <-> 2-Deoxy-D-ribose 1-phosphate + Hypoxanthine  (cytosol)
   Genes: k141_173_28 or k141_285_4

23. Thymidine phosphorylase (TMDPP), EC 2.4.2.2, 2.4.2.4
   Phosphate + Thymidine <-> 2-Deoxy-D-ribose 1-phosphate + Thymine  (cytosol)
   Genes: k141_173_30 or k141_285_4

24. Hypoxanthine phosphoribosyltransferase (Hypoxanthine) (HXPRT), EC 2.4.2.8
   Hypoxanthine + 5-Phospho-alpha-D-ribose 1-diphosphate -> IMP + Diphosphate  (cytosol)
   Genes: k141_269_23 or k141_284_12

25. 5'-nucleotidase (IMP) (NTD11), EC 3.1.3.5, 3.1.3.99
   H2O + IMP -> Inosine + Phosphate  (cytosol)
   Genes: k141_208_56 or k141_20_46 or k141_228_3 or k141_43_36

26. Inosine hydrolase (INSH), EC 3.2.2.1, 3.2.2.2, 3.2.2.8
   H2O + Inosine -> Hypoxanthine + D-Ribose  (cytosol)
   Genes: k141_221_30 or k141_288_15 or k141_317_81

27. Purine-nucleoside phosphorylase (Inosine) (PUNP5), EC 2.4.2.1, 2.4.2.15
   Inosine + Phosphate <-> Hypoxanthine + Alpha-D-Ribose 1-phosphate  (cytosol)
   Genes: k141_173_28 or k141_285_4

28. Purine-nucleoside phosphorylase (Guanosine) (PUNP3), EC 2.4.2.1, 2.4.2.15
   Guanosine + Phosphate <-> Guanine + Alpha-D-Ribose 1-phosphate  (cytosol)
   Genes: k141_173_28 or k141_285_4

29. Guanine deaminase (GUAD), EC 3.5.4.3
   Guanine + H2O + H+ -> Ammonium + Xanthine  (cytosol)
   Genes: k141_305_40

30. Xanthine dehydrogenase (XAND), EC 1.17.1.4
   H2O + NAD+ + Xanthine -> H+ + NADH + Urate  (cytosol)
   Genes: k141_283_6 or k141_283_7 or (k141_283_5 and k141_283_6) or (k141_283_5 and k141_283_7) or (k141_283_5 and k141_283_6 and k141_283_7)

31. Xanthine phosphoribosyltransferase (XPPT), EC 2.4.2.22, 2.4.2.8
   5-Phospho-alpha-D-ribose 1-diphosphate + Xanthine -> Diphosphate + Xanthosine 5'-phosphate  (cytosol)
   Genes: k141_269_23 or k141_284_12

32. 5'-nucleotidase (XMP) (NTD10), EC 3.1.3.5
   H2O + Xanthosine 5'-phosphate -> Phosphate + Xanthosine  (cytosol)
   Genes: k141_20_46 or k141_228_3 or k141_24_17 or k141_43_36

33. Xanthosine hydrolase (XTSNH), EC 3.2.2.1
   H2O + Xanthosine -> D-Ribose + Xanthine  (cytosol)
   Genes: k141_221_30 or k141_288_15 or k141_317_81

34. Guanine phosphoribosyltransferase (GUAPRT), EC 2.4.2.22, 2.4.2.7, 2.4.2.8
   Guanine + 5-Phospho-alpha-D-ribose 1-diphosphate -> GMP + Diphosphate  (cytosol)
   Genes: k141_269_23 or k141_279_11 or k141_284_12

35. Guanylate kinase (GMP:ATP) (GK1), EC 2.7.4.8
   ATP + GMP <-> ADP + GDP  (cytosol)
   Genes: k141_307_17

36. 5'-nucleotidase (GMP) (NTD9), EC 3.1.3.5
   GMP + H2O -> Guanosine + Phosphate  (cytosol)
   Genes: k141_208_56 or k141_20_46 or k141_228_3 or k141_24_17 or k141_288_29 or k141_43_36 or k141_66_3

37. Guanosine kinase (GSNK), EC 2.7.1.73
   ATP + Guanosine -> ADP + GMP + H+  (cytosol)
   Genes: k141_279_3

38. Pyrimidine-nucleoside phosphorylase (uracil) (PYNP2r), EC 2.4.2.2, 2.4.2.3
   Phosphate + Uridine <-> Alpha-D-Ribose 1-phosphate + Uracil  (cytosol)
   Genes: k141_100_72 or k141_173_30

39. Dihydrouracil dehydrogenase (NAD) (DURADx), EC 1.3.1.1
   5,6-dihydrouracil + NAD+ <-> H+ + NADH + Uracil  (cytosol)
   Genes: k141_221_13 or k141_221_14 or (k141_221_13 and k141_221_14)

40. Pyrimidine oxygenase (PYROX)
   H+ + NADH + O2 + Uracil -> NAD+ + Ureidoacrylate peracid  (cytosol)
   Genes: k141_265_127 or (k141_265_122 and k141_265_127)

41. Peroxyureidoacrylate hydrolase (URACPAH), EC 3.5.1.110
   H2O + Ureidoacrylate peracid -> Carbamate + H+ + Peroxyaminoacrylate  (cytosol)
   Genes: k141_265_123

42. Carbamate deaminase (CBMD), EC 3.5.1.110, 4.2.1.104
   Carbamate + 2 H+ -> CO2 + Ammonium  (cytosol)
   Genes: none (spontaneous)

43. Peroxyaminoacrylate reductase (POAACR)
   NADH + Peroxyaminoacrylate -> 3-Aminoacrylate + H2O + NAD+  (cytosol)
   Genes: k141_265_124

44. 3-aminoacrylate hydrolase (3AMACHYD), EC 3.5.1.-
   3-Aminoacrylate + H2O + H+ -> Malonate semialdehyde + Ammonium  (cytosol)
   Genes: k141_265_125

45. Uracil phosphoribosyltransferase (UPPRT), EC 2.4.2.9
   5-Phospho-alpha-D-ribose 1-diphosphate + Uracil -> Diphosphate + UMP  (cytosol)
   Genes: k141_132_41

46. 5'-nucleotidase (UMP) (NTD2), EC 3.1.3.5
   H2O + UMP -> Phosphate + Uridine  (cytosol)
   Genes: k141_173_39 or k141_20_46 or k141_228_3 or k141_24_17 or k141_288_29 or k141_43_36

47. Uridine kinase  ATPUridine (URIK1), EC 2.7.1.213, 2.7.1.48
   ATP + Uridine -> ADP + H+ + UMP  (cytosol)
   Genes: k141_218_24

48. UMP kinase (UMPK), EC 2.7.4.14, 2.7.4.22, 2.7.4.4
   ATP + UMP <-> ADP + UDP  (cytosol)
   Genes: k141_106_36 or k141_23_2 or k141_284_3 or (k141_106_36 and k141_23_2)

49. Uridine kinase (GTP:Uridine) (URIK2), EC 2.7.1.48
   GTP + Uridine -> GDP + H+ + UMP  (cytosol)
   Genes: k141_218_24

50. Insosine kinase (INSK), EC 2.7.1.73
   ATP + Inosine -> ADP + H+ + IMP  (cytosol)
   Genes: k141_279_3

51. Ap4A synthetase (AP4AS), EC 2.7.7
   2 ATP + H+ -> P1,P4-Bis(5'-adenosyl) tetraphosphate + Diphosphate  (cytosol)
   Genes: k141_42_71 or k141_93_35

52. Ap4A hydrolase (AP4AH), EC 3.6.1.41
   P1,P4-Bis(5'-adenosyl) tetraphosphate + H2O -> 2 ADP + 2 H+  (cytosol)
   Genes: k141_317_60

53. ATP amine hydrolysis (spontaneous) (ATPHs), EC 3.5.4.17, 3.5.4.18
   ATP + H2O + H+ -> ITP + Ammonium  (cytosol)
   Genes: none (spontaneous)

54. Adentylate kinase (ITP) (ADK4)
   AMP + ITP <-> ADP + IDP  (cytosol)
   Genes: k141_279_6

55. Nucleoside-triphosphatase (ITP) (NTP10), EC 3.6.1.5
   H2O + ITP -> H+ + IDP + Phosphate  (cytosol)
   Genes: k141_173_17 or k141_42_40

56. Nucleoside triphosphate pyrophosphorylase (itp) (NTPP9), EC 3.6.1.-, 3.6.1.8, 3.6.1.9
   H2O + ITP -> H+ + IMP + Diphosphate  (cytosol)
   Genes: k141_26_19 or k141_297_95

57. Cytosine deaminase (CSND), EC 3.5.4.1
   Cytosine + H2O + H+ -> Ammonium + Uracil  (cytosol)
   Genes: k141_305_40

58. Cytidylate kinase (CMP) (CYTK1), EC 2.7.4.14, 2.7.4.25
   ATP + CMP <-> ADP + CDP  (cytosol)
   Genes: k141_23_2 or k141_284_3

59. CDP phosphohydrolase (CDPPH), EC 3.6.1.5, 3.6.1.6
   CDP + H2O -> CMP + H+ + Phosphate  (cytosol)
   Genes: k141_307_49

60. Nucleoside-diphosphate kinase (ATP:CDP) (NDPK3), EC 2.7.4.6
   ATP + CDP <-> ADP + CTP  (cytosol)
   Genes: k141_132_65 or k141_270_20 or k141_279_6

61. Nucleoside-triphosphatase (CTP) (NTP5), EC 3.6.1.15, 3.6.1.5
   CTP + H2O -> CDP + H+ + Phosphate  (cytosol)
   Genes: k141_307_23 or k141_42_40

62. Pyruvate kinase(4) (PYK4), EC 2.7.1.40
   CDP + H+ + Phosphoenolpyruvate -> CTP + Pyruvate  (cytosol)
   Genes: k141_214_29 or k141_270_20

63. Nucleoside triphosphate pyrophosphorylase (ctp) (NTPP4), EC 3.6.1.65, 3.6.1.8, 3.6.1.9
   CTP + H2O -> CMP + H+ + Diphosphate  (cytosol)
   Genes: k141_297_95 or k141_59_68

64. Ribonucleoside triphosphate reductase  CTP (RNTR3), EC 1.17.4.2
   CTP + Reduced thioredoxin -> DCTP + H2O + Oxidized thioredoxin  (cytosol)
   Genes: k141_100_16 or k141_253_13

65. DCTP deaminase (DCTPD), EC 3.5.4.13
   DCTP + H2O + H+ -> DUTP + Ammonium  (cytosol)
   Genes: k141_218_25

66. DUTP diphosphatase (DUTPDP), EC 3.6.1.-, 3.6.1.23, 3.6.1.9
   DUTP + H2O -> DUMP + H+ + Diphosphate  (cytosol)
   Genes: k141_128_66 or k141_297_95 or k141_307_26

67. 5'-nucleotidase (dUMP) (NTD1), EC 3.1.3.5, 3.1.3.89
   DUMP + H2O -> Deoxyuridine + Phosphate  (cytosol)
   Genes: k141_128_104 or k141_173_39 or k141_24_17 or k141_43_36 or k141_66_3

68. Deoxyuridine kinase (ATP:Deoxyuridine) (DURIK1), EC 2.7.1.145, 2.7.1.21
   ATP + Deoxyuridine -> ADP + DUMP + H+  (cytosol)
   Genes: k141_79_1

69. Thymidylate synthase (TMDS), EC 2.1.1.45
   DUMP + 5,10-Methylenetetrahydrofolate -> 7,8-Dihydrofolate + DTMP  (cytosol)
   Genes: k141_297_47

70. DTMP kinase (DTMPK), EC 2.7.4.12, 2.7.4.13, 2.7.4.9
   ATP + DTMP <-> ADP + DTDP  (cytosol)
   Genes: k141_265_46

71. Nucleoside-diphosphate kinase (ATP:dTDP) (NDPK4), EC 2.7.4.6
   ATP + DTDP <-> ADP + DTTP  (cytosol)
   Genes: k141_132_65 or k141_279_6

72. Nucleoside triphosphate pyrophosphorylase (dttp) (NTPP7), EC 3.6.1.19, 3.6.1.9
   DTTP + H2O -> DTMP + H+ + Diphosphate  (cytosol)
   Genes: k141_128_66 or k141_149_27 or k141_297_95

73. 5'-nucleotidase (dTMP) (NTD5), EC 3.1.3.35, 3.1.3.5, 3.1.3.89
   DTMP + H2O -> Phosphate + Thymidine  (cytosol)
   Genes: k141_128_104 or k141_173_39 or k141_20_46 or k141_24_17 or k141_43_36 or k141_66_3

74. Thymidine kinase (ATP:thymidine) (TMDK1), EC 2.7.1.145, 2.7.1.21
   ATP + Thymidine -> ADP + DTMP + H+  (cytosol)
   Genes: k141_79_1

75. RE2954 (PYK6)
   DTDP + H+ + Phosphoenolpyruvate -> DTTP + Pyruvate  (cytosol)
   Genes: k141_214_29

76. Uridylate kinase (dUMP) (URIDK2r), EC 2.7.4.13, 2.7.4.4, 2.7.4.9
   ATP + DUMP <-> ADP + DUDP  (cytosol)
   Genes: k141_106_36 or k141_23_2 or k141_265_46

77. Nucleoside-diphosphate kinase (ATP:dUDP) (NDPK6), EC 2.7.4.6
   ATP + DUDP <-> ADP + DUTP  (cytosol)
   Genes: k141_132_65 or k141_279_6

78. Nucleoside-diphosphate kinase (ATP:dCDP) (NDPK7), EC 2.7.4.6
   ATP + DCDP <-> ADP + DCTP  (cytosol)
   Genes: k141_132_65 or k141_279_6

79. Nucleoside triphosphate pyrophosphorylase (dctp) (NTPP3), EC 3.6.1.12, 3.6.1.65, 3.6.1.9
   DCTP + H2O -> DCMP + H+ + Diphosphate  (cytosol)
   Genes: k141_128_66 or k141_297_95 or k141_59_68

80. Cytidylate kinase (dCMP) (CYTK2), EC 2.7.4.13, 2.7.4.14, 2.7.4.25
   ATP + DCMP <-> ADP + DCDP  (cytosol)
   Genes: k141_23_2

81. 5'-nucleotidase (dCMP) (NTD3), EC 3.1.3.5, 3.1.3.89
   DCMP + H2O -> Deoxycytidine + Phosphate  (cytosol)
   Genes: k141_128_104 or k141_20_46 or k141_24_17 or k141_43_36 or k141_66_3

82. Deoxycytidine deaminase (DCYTD), EC 3.5.4.5
   Deoxycytidine + H2O + H+ -> Deoxyuridine + Ammonium  (cytosol)
   Genes: k141_221_10

83. Ribonucleoside-triphosphate reductase (CTP) (flavodoxin) (RNTR3c)
   CTP + Flavodoxin (reduced) - obsolete -> DCTP + Flavodoxin (oxidized) - obsolete + H2O  (cytosol)
   Genes: (k141_253_13 and k141_288_38) or (k141_253_13 and k141_93_30) or (k141_20_26 and k141_253_13 and k141_253_14 and k141_288_38) or (k141_20_26 and k141_253_13 and k141_253_14 and k141_93_30)

84. Ribonucleoside-diphosphate reductase (CDP) (RNDR3), EC 1.17.4.1
   CDP + Reduced thioredoxin -> DCDP + H2O + Oxidized thioredoxin  (cytosol)
   Genes: k141_100_16 or k141_305_63 or (k141_100_16 and k141_128_47) or (k141_128_47 and k141_128_48) or (k141_128_47 and k141_273_16) or (k141_128_47 and k141_305_63) or (k141_150_20 and k141_150_21) or (k141_100_16 and k141_128_47 and k141_128_48) or (k141_128_47 and k141_128_48 and k141_305_63) or (k141_150_19 and k141_150_20 and k141_150_21)

85. Ribonucleoside-diphosphate reductase (CDP) (glutaredoxin) (RNDR3b)
   CDP + Glutaredoxin (reduced) -> DCDP + Glutaredoxin (oxidized) + H2O  (cytosol)
   Genes: k141_270_41 or (k141_150_20 and k141_150_21 and k141_225_28) or (k141_150_20 and k141_150_21 and k141_265_81) or (k141_150_20 and k141_150_21 and k141_270_41) or (k141_150_20 and k141_150_21 and k141_307_53)

86. Diguanylate cyclase (DGUNC)
   2 GTP -> Cyclic diguanosine monophosphate + 2 Diphosphate  (cytosol)
   Genes: k141_177_5 or k141_218_22 or k141_268_37 or k141_277_2 or k141_293_32 or k141_293_84 or k141_302_16 or k141_302_36 or k141_302_8 or k141_302_9 or k141_59_101 or k141_59_93 or k141_59_94

87. GTP diphosphohydrolase (GTPH1), EC 3.6.1.5
   GTP + 2 H2O -> GMP + 2 H+ + 2 Phosphate  (cytosol)
   Genes: k141_307_15

88. GTP amine hydrolysis (spontaneous) (GTPHs)
   GTP + H2O + H+ -> Ammonium + XTP  (cytosol)
   Genes: none (spontaneous)

89. Nucleoside triphosphate pyrophosphorylase (xtp) (NTPP11), EC 3.6.1.-, 3.6.1.66
   H2O + XTP -> H+ + Diphosphate + Xanthosine 5'-phosphate  (cytosol)
   Genes: k141_26_19 or k141_297_95

90. Guanylate cyclase (GUACYC), EC 4.6.1.1, 4.6.1.2
   GTP -> 3',5'-Cyclic GMP + Diphosphate  (cytosol)
   Genes: k141_277_2 or k141_293_32 or k141_293_84 or k141_63_68

91. 3',5'-cyclic-nucleotide phosphodiesterase (PDE4), EC 3.1.4.17, 3.1.4.35
   3',5'-Cyclic GMP + H2O -> GMP + H+  (cytosol)
   Genes: k141_152_21 or k141_218_22 or k141_227_1 or k141_293_32

92. Linear diguanylate phosphodiesterase (LDGUNPD)
   5-Phosphoguanylyl(3->5)guanosine + H2O -> 2 GMP + H+  (cytosol)
   Genes: k141_293_32

93. Nucleoside diphosphatase  GDP (NDP3), EC 3.6.1.42, 3.6.1.5, 3.6.1.6
   GDP + H2O -> GMP + H+ + Phosphate  (cytosol)
   Genes: k141_265_10 or k141_307_49

94. Nucleoside diphosphatase  UDP (NDP7), EC 3.1.3.2, 3.6.1.5, 3.6.1.6, 3.6.1.9
   H2O + UDP -> H+ + Phosphate + UMP  (cytosol)
   Genes: k141_307_49

95. Nucleoside-diphosphate kinase (ATP:GDP) (NDPK1), EC 2.7.4.6
   ATP + GDP <-> ADP + GTP  (cytosol)
   Genes: k141_132_65 or k141_270_20 or k141_279_6

96. Nucleoside-diphosphate kinase (ATP:UDP) (NDPK2), EC 2.7.4.6
   ATP + UDP <-> ADP + UTP  (cytosol)
   Genes: k141_132_65 or k141_279_6

97. Nucleoside triphosphate pyrophosphorylase (utp) (NTPP8), EC 3.6.1.8, 3.6.1.9
   H2O + UTP -> H+ + Diphosphate + UMP  (cytosol)
   Genes: k141_149_27 or k141_297_95

98. Ribonucleoside triphosphate reductase  UTP (RNTR4), EC 1.17.4.2
   Reduced thioredoxin + UTP -> DUTP + H2O + Oxidized thioredoxin  (cytosol)
   Genes: k141_100_16 or k141_253_13

99. Ribonucleoside-triphosphate reductase (UTP) (flavodoxin) (RNTR4c)
   Flavodoxin (reduced) - obsolete + UTP -> DUTP + Flavodoxin (oxidized) - obsolete + H2O  (cytosol)
   Genes: (k141_253_13 and k141_288_38) or (k141_253_13 and k141_93_30) or (k141_20_26 and k141_253_13 and k141_253_14 and k141_288_38) or (k141_20_26 and k141_253_13 and k141_253_14 and k141_93_30)

100. Nicotinate-nucleotide adenylyltransferase (NNATr), EC 2.7.7.1, 2.7.7.18
   ATP + H+ + Nicotinate D-ribonucleotide <-> Deamino-NAD+ + Diphosphate  (cytosol)
   Genes: k141_288_10

101. 5'-nucleotidase (XMP) (NTD10pp), EC 3.1.3.5
   H2O + Xanthosine 5'-phosphate -> Phosphate + Xanthosine  (periplasm)
   Genes: k141_228_3 or k141_72_17

102. 5'-nucleotidase (IMP) (NTD11pp), EC 3.1.3.5, 3.1.3.99
   H2O + IMP -> Inosine + Phosphate  (periplasm)
   Genes: k141_228_3 or k141_72_17

103. 5'-nucleotidase (dIMP) (periplasm) (NTD12pp)
   DIMP C10H12N4O7P + H2O -> Deoxyinosine + Phosphate  (periplasm)
   Genes: k141_228_3 or k141_72_17

104. 5'-nucleotidase (dUMP) (NTD1pp), EC 3.1.3.5, 3.1.3.89
   DUMP + H2O -> Deoxyuridine + Phosphate  (periplasm)
   Genes: k141_228_3 or k141_72_17

105. 5'-nucleotidase (UMP) (NTD2pp), EC 3.1.3.5
   H2O + UMP -> Phosphate + Uridine  (periplasm)
   Genes: k141_228_3 or k141_268_35 or k141_72_17

106. 5'-nucleotidase (dCMP) (NTD3pp), EC 3.1.3.5, 3.1.3.89
   DCMP + H2O -> Deoxycytidine + Phosphate  (periplasm)
   Genes: k141_228_3 or k141_72_17

107. 5'-nucleotidase (CMP) (NTD4), EC 3.1.3.5, 3.1.3.91
   CMP + H2O -> Cytidine + Phosphate  (cytosol)
   Genes: k141_20_46 or k141_228_3 or k141_24_17 or k141_288_29 or k141_43_36

108. Cytidine deaminase (CYTD), EC 3.5.4.5
   Cytidine + H2O + H+ -> Ammonium + Uridine  (cytosol)
   Genes: k141_221_10

109. ATP:cytidine 5'-phosphotransferase (CYTDK1), EC 2.7.1.213, 2.7.1.48
   ATP + Cytidine -> ADP + CMP + H+  (cytosol)
   Genes: k141_218_24

110. Cytidine kinase (GTP) (CYTDK2), EC 2.7.1.213, 2.7.1.48
   Cytidine + GTP -> CMP + GDP + H+  (cytosol)
   Genes: k141_218_24

111. 5'-nucleotidase (CMP) (NTD4pp), EC 3.1.3.5, 3.1.3.91
   CMP + H2O -> Cytidine + Phosphate  (periplasm)
   Genes: k141_228_3 or k141_268_35 or k141_72_17

112. 5'-nucleotidase (dTMP) (NTD5pp), EC 3.1.3.35, 3.1.3.5, 3.1.3.89
   DTMP + H2O -> Phosphate + Thymidine  (periplasm)
   Genes: k141_228_3 or k141_72_17

113. 5'-nucleotidase (dAMP) (NTD6pp), EC 3.1.3.5, 3.1.3.89
   DAMP + H2O -> Deoxyadenosine + Phosphate  (periplasm)
   Genes: k141_228_3 or k141_72_17

114. 5'-nucleotidase (AMP) (NTD7), EC 3.1.3.5
   AMP + H2O -> Adenosine + Phosphate  (cytosol)
   Genes: k141_208_56 or k141_20_46 or k141_228_3 or k141_24_17 or k141_288_29 or k141_43_36 or k141_66_3

115. Adenosine deaminase (ADA), EC 3.5.4.4
   Adenosine + H2O + H+ -> Inosine + Ammonium  (cytosol)
   Genes: k141_270_74 or k141_305_40

116. Adenosine kinase (ADNK1), EC 2.7.1.20, 2.7.1.74
   Adenosine + ATP -> ADP + AMP + H+  (cytosol)
   Genes: k141_279_6 or k141_59_80

117. 5'-nucleotidase (AMP) (NTD7pp), EC 3.1.3.5
   AMP + H2O -> Adenosine + Phosphate  (periplasm)
   Genes: k141_228_3 or k141_268_35 or k141_72_17

118. 5'-nucleotidase (dGMP) (NTD8pp), EC 3.1.3.5, 3.1.3.89
   DGMP + H2O -> Deoxyguanosine + Phosphate  (periplasm)
   Genes: k141_228_3 or k141_72_17

119. 5'-nucleotidase (GMP) (NTD9pp), EC 3.1.3.5
   GMP + H2O -> Guanosine + Phosphate  (periplasm)
   Genes: k141_228_3 or k141_268_35 or k141_72_17

120. Nucleoside-triphosphatase (GTP) (NTP3), EC 3.6.1.15, 3.6.1.5, 3.6.5.1, 3.6.5.2, 3.6.5.3, 3.6.5.4, 3.6.5.5, 3.6.5.6
   GTP + H2O -> GDP + H+ + Phosphate  (cytosol)
   Genes: k141_165_16 or k141_208_2 or k141_261_10 or k141_300_6 or k141_42_31 or k141_42_40 or k141_43_59 or k141_93_6 or (k141_14_4 and k141_208_2 and k141_26_19)

121. Nucleoside-triphosphatase (GTP) (periplasm) (NTP3pp), EC 3.6.1.15, 3.6.1.5, 3.6.5.1, 3.6.5.2, 3.6.5.3, 3.6.5.4, 3.6.5.5, 3.6.5.6
   GTP + H2O -> GDP + H+ + Phosphate  (periplasm)
   Genes: k141_265_145

122. Nucleoside triphosphate pyrophosphorylase (gtp) (NTPP2), EC 3.6.1.-, 3.6.1.8, 3.6.1.9
   GTP + H2O -> GMP + H+ + Diphosphate  (cytosol)
   Genes: k141_297_95 or k141_317_13 or (k141_150_20 and k141_150_21)

123. Nucleoside triphosphate pyrophosphorylase (atp) (NTPP6), EC 3.6.1.8, 3.6.1.9
   ATP + H2O -> AMP + H+ + Diphosphate  (cytosol)
   Genes: k141_297_95 or k141_45_4

124. Nucleoside triphosphate tripolyhydrolase (NTPTP2)
   GTP + H2O -> Guanosine + Inorganic triphosphate  (cytosol)
   Genes: k141_106_27

125. Pyruvate kinase(2) (PYK2), EC 2.7.1.40
   H+ + Phosphoenolpyruvate + UDP -> Pyruvate + UTP  (cytosol)
   Genes: k141_214_29 or k141_270_20

126. Pyruvate kinase(3) (PYK3), EC 2.7.1.40
   GDP + H+ + Phosphoenolpyruvate -> GTP + Pyruvate  (cytosol)
   Genes: k141_214_29 or k141_270_20

127. Ribonucleoside-diphosphate reductase (ADP) (RNDR1), EC 1.17.4.1
   ADP + Reduced thioredoxin -> DADP + H2O + Oxidized thioredoxin  (cytosol)
   Genes: k141_100_16 or k141_305_63 or (k141_100_16 and k141_128_47) or (k141_128_47 and k141_128_48) or (k141_128_47 and k141_273_16) or (k141_128_47 and k141_305_63) or (k141_150_20 and k141_150_21) or (k141_100_16 and k141_128_47 and k141_128_48) or (k141_128_47 and k141_128_48 and k141_305_63) or (k141_150_19 and k141_150_20 and k141_150_21)

128. Deoxyadenylate kinase (DADK), EC 2.7.4.11, 2.7.4.13, 2.7.4.3
   ATP + DAMP <-> ADP + DADP  (cytosol)
   Genes: k141_279_6

129. Nucleoside-diphosphate kinase (ATP:dADP) (NDPK8), EC 2.7.4.6
   ATP + DADP <-> ADP + DATP  (cytosol)
   Genes: k141_132_65 or k141_279_6

130. DATP amine hydrolysis (spontaneous) (DATPHs)
   DATP + H2O + H+ -> DITP(4-) + Ammonium  (cytosol)
   Genes: none (spontaneous)

131. Nucleoside-triphosphatase (dITP) (NTP11)
   DITP(4-) + H2O -> DIDP; 2'-deoxyinosine-5'-diphosphate(3-) + H+ + Phosphate  (cytosol)
   Genes: k141_173_17 or k141_26_19

132. Nucleoside triphosphate pyrophosphorylase (ditp) (NTPP10), EC 3.6.1.-, 3.6.1.66
   DITP(4-) + H2O -> DIMP C10H12N4O7P + H+ + Diphosphate  (cytosol)
   Genes: k141_26_19 or k141_297_95

133. 5'-nucleotidase (dIMP) (NTD12)
   DIMP C10H12N4O7P + H2O -> Deoxyinosine + Phosphate  (cytosol)
   Genes: k141_128_104 or k141_208_56 or k141_43_36 or k141_66_3

134. Nucleoside triphosphate pyrophosphorylase (datp) (NTPP5), EC 3.6.1.19, 3.6.1.9
   DATP + H2O -> DAMP + H+ + Diphosphate  (cytosol)
   Genes: k141_214_40 or k141_297_95

135. 5'-nucleotidase (dAMP) (NTD6), EC 3.1.3.5, 3.1.3.89
   DAMP + H2O -> Deoxyadenosine + Phosphate  (cytosol)
   Genes: k141_128_104 or k141_20_46 or k141_24_17 or k141_43_36 or k141_66_3

136. Deoxyadenosine deaminase (DADA), EC 3.5.4.4
   Deoxyadenosine + H2O + H+ -> Deoxyinosine + Ammonium  (cytosol)
   Genes: k141_270_74 or k141_305_40

137. Ribonucleoside-diphosphate reductase (ADP) (glutaredoxin) (RNDR1b)
   ADP + Glutaredoxin (reduced) -> DADP + Glutaredoxin (oxidized) + H2O  (cytosol)
   Genes: k141_270_41 or (k141_150_20 and k141_150_21 and k141_225_28) or (k141_150_20 and k141_150_21 and k141_265_81) or (k141_150_20 and k141_150_21 and k141_270_41) or (k141_150_20 and k141_150_21 and k141_307_53)

138. Ribonucleoside-diphosphate reductase (GDP) (RNDR2), EC 1.17.4.1
   GDP + Reduced thioredoxin -> DGDP + H2O + Oxidized thioredoxin  (cytosol)
   Genes: k141_100_16 or k141_305_63 or (k141_100_16 and k141_128_47) or (k141_128_47 and k141_128_48) or (k141_128_47 and k141_273_16) or (k141_128_47 and k141_305_63) or (k141_150_20 and k141_150_21) or (k141_100_16 and k141_128_47 and k141_128_48) or (k141_128_47 and k141_128_48 and k141_305_63) or (k141_150_19 and k141_150_20 and k141_150_21)

139. Deoxyguanylate kinase (dGMP:ATP) (DGK1), EC 2.7.4.12, 2.7.4.13, 2.7.4.8
   ATP + DGMP <-> ADP + DGDP  (cytosol)
   Genes: k141_307_17

140. Nucleoside-diphosphate kinase (ATP:dGDP) (NDPK5), EC 2.7.4.6
   ATP + DGDP <-> ADP + DGTP  (cytosol)
   Genes: k141_132_65 or k141_279_6

141. Nucleoside triphosphate pyrophosphorylase (dgtp) (NTPP1), EC 3.6.1.-, 3.6.1.19, 3.6.1.9
   DGTP + H2O -> DGMP + H+ + Diphosphate  (cytosol)
   Genes: k141_297_95 or k141_317_13

142. 5'-nucleotidase (dGMP) (NTD8), EC 3.1.3.5, 3.1.3.89
   DGMP + H2O -> Deoxyguanosine + Phosphate  (cytosol)
   Genes: k141_128_104 or k141_208_56 or k141_20_46 or k141_24_17 or k141_43_36 or k141_66_3

143. Nucleoside triphosphate tripolyhydrolase (NTPTP1), EC 3.1.5.1
   DGTP + H2O -> Deoxyguanosine + Inorganic triphosphate  (cytosol)
   Genes: k141_106_27

144. Ribonucleoside-diphosphate reductase (GDP) (glutaredoxin) (RNDR2b)
   GDP + Glutaredoxin (reduced) -> DGDP + Glutaredoxin (oxidized) + H2O  (cytosol)
   Genes: k141_270_41 or (k141_150_20 and k141_150_21 and k141_225_28) or (k141_150_20 and k141_150_21 and k141_265_81) or (k141_150_20 and k141_150_21 and k141_270_41) or (k141_150_20 and k141_150_21 and k141_307_53)

145. Ribonucleoside-diphosphate reductase (UDP) (RNDR4), EC 1.17.4.1
   Reduced thioredoxin + UDP -> DUDP + H2O + Oxidized thioredoxin  (cytosol)
   Genes: k141_100_16 or k141_297_95 or k141_305_63 or (k141_100_16 and k141_128_47) or (k141_128_47 and k141_128_48) or (k141_128_47 and k141_273_16) or (k141_128_47 and k141_305_63) or (k141_150_20 and k141_150_21) or (k141_100_16 and k141_128_47 and k141_128_48) or (k141_128_47 and k141_128_48 and k141_305_63) or (k141_150_19 and k141_150_20 and k141_150_21)

146. Ribonucleoside-diphosphate reductase (UDP) (glutaredoxin) (RNDR4b)
   Glutaredoxin (reduced) + UDP -> DUDP + Glutaredoxin (oxidized) + H2O  (cytosol)
   Genes: k141_270_41 or (k141_150_20 and k141_150_21 and k141_225_28) or (k141_150_20 and k141_150_21 and k141_265_81) or (k141_150_20 and k141_150_21 and k141_270_41) or (k141_150_20 and k141_150_21 and k141_307_53)

147. Ribonucleoside triphosphate reductase  ATP (RNTR1), EC 1.17.4.2
   ATP + Reduced thioredoxin -> DATP + H2O + Oxidized thioredoxin  (cytosol)
   Genes: k141_100_16 or k141_253_13

148. Ribonucleoside-triphosphate reductase (ATP) (flavodoxin) (RNTR1c)
   ATP + Flavodoxin (reduced) - obsolete -> DATP + Flavodoxin (oxidized) - obsolete + H2O  (cytosol)
   Genes: (k141_253_13 and k141_288_38) or (k141_253_13 and k141_93_30) or (k141_20_26 and k141_253_13 and k141_253_14 and k141_288_38) or (k141_20_26 and k141_253_13 and k141_253_14 and k141_93_30)

149. Ribonucleoside triphosphate reductase  GTP (RNTR2), EC 1.17.4.2
   GTP + Reduced thioredoxin -> DGTP + H2O + Oxidized thioredoxin  (cytosol)
   Genes: k141_100_16 or k141_253_13

150. Ribonucleoside-triphosphate reductase (GTP) (flavodoxin) (RNTR2c)
   Flavodoxin (reduced) - obsolete + GTP -> DGTP + Flavodoxin (oxidized) - obsolete + H2O  (cytosol)
   Genes: (k141_253_13 and k141_288_38) or (k141_253_13 and k141_93_30) or (k141_20_26 and k141_253_13 and k141_253_14 and k141_288_38) or (k141_20_26 and k141_253_13 and k141_253_14 and k141_93_30)

Genes: k141_24_17, k141_265_125, k141_268_35, k141_43_36, k141_270_74, k141_305_40, k141_168_20, k141_279_6, k141_100_39, k141_168_24, k141_59_80, k141_279_11, k141_284_12, k141_172_10, k141_317_60, k141_42_71, k141_93_35, k141_307_49, k141_221_10, k141_218_24, k141_23_2, k141_284_3, k141_218_25, k141_307_17, k141_177_5, k141_218_22, k141_268_37, k141_277_2, k141_293_32, k141_293_84, k141_302_16, k141_302_36, k141_302_8, k141_302_9, k141_59_101, k141_59_93, k141_59_94, k141_265_46, k141_221_13, k141_221_14, k141_79_1, k141_100_72, k141_173_28, k141_173_30, k141_285_4, k141_128_66, k141_297_95, k141_307_26, k141_279_3, k141_307_15, k141_63_68, k141_269_23, k141_283_5, k141_283_6, k141_283_7, k141_221_30, k141_288_15, k141_317_81, k141_265_10, k141_132_65, k141_270_20, k141_288_10, k141_128_104, k141_173_39, k141_66_3, k141_20_46, k141_228_3, k141_72_17, k141_208_56, k141_288_29, k141_173_17, k141_42_40, k141_26_19, k141_165_16, k141_208_2, k141_261_10, k141_300_6, k141_42_31, k141_43_59, k141_93_6, k141_14_4, k141_265_145, k141_307_23, k141_317_13, k141_150_20, k141_150_21, k141_59_68, k141_214_40, k141_45_4, k141_149_27, k141_106_27, k141_152_21, k141_55_44, k141_227_1, k141_265_124, k141_214_29, k141_265_127, k141_265_122, k141_100_16, k141_305_63, k141_128_47, k141_128_48, k141_273_16, k141_150_19, k141_270_41, k141_225_28, k141_265_81, k141_307_53, k141_253_13, k141_288_38, k141_93_30, k141_20_26, k141_253_14, k141_297_47, k141_106_36, k141_132_41, k141_265_123